A KEGG organism pathway
Organism: Mycobacterium canettii CIPT 140060008 (Prokaryotes > Bacteria > Actinomycetota > Mycobacterium)
Genes are placed on KEGG's reference pathway by orthology. The organism may not use every step.

Reaction sequence 1 (genes listed for only part of it)
1) GTP => 2,5-Diamino-6-(5-phospho-D-ribosylamino)pyrimidin-4(3H)-one. GTP + 4 H2O <=> Formate + 2,5-Diamino-6-(5-phospho-D-ribosylamino)pyrimidin-4(3H)-one + 2 Orthophosphate (R00425, EC 3.5.4.25). Catalysed by 3,4-dihydroxy 2-butanone 4-phosphate synthase / GTP cyclohydrolase II: ribA (BN44_11592), ribA (BN44_40211).
2) 2,5-Diamino-6-(5-phospho-D-ribosylamino)pyrimidin-4(3H)-one => 5-Amino-6-(5'-phosphoribosylamino)uracil. 2,5-Diamino-6-(5-phospho-D-ribosylamino)pyrimidin-4(3H)-one + H2O <=> 5-Amino-6-(5'-phosphoribosylamino)uracil + Ammonia (R03459, EC 3.5.4.26). Catalysed by diaminohydroxyphosphoribosylaminopyrimidine deaminase / 5-amino-6-(5-phosphoribosylamino)uracil reductase: ribG (BN44_11585).
3) 5-Amino-6-(5'-phosphoribosylamino)uracil => 5-Amino-6-(5'-phospho-D-ribitylamino)uracil. 5-Amino-6-(5'-phospho-D-ribitylamino)uracil + NADP+ <=> 5-Amino-6-(5'-phosphoribosylamino)uracil + NADPH + H+ (R03458, EC 1.1.1.193). Catalysed by diaminohydroxyphosphoribosylaminopyrimidine deaminase / 5-amino-6-(5-phosphoribosylamino)uracil reductase: ribG.
4) 5-Amino-6-(5'-phospho-D-ribitylamino)uracil => 5-Amino-6-(1-D-ribitylamino)uracil. Reaction R07280. No gene is listed for this step.
5) New starting compound: D-Ribulose 5-phosphate => L-3,4-Dihydroxybutan-2-one 4-phosphate. D-Ribulose 5-phosphate <=> L-3,4-Dihydroxybutan-2-one 4-phosphate + Formate (R07281, EC 4.1.99.12). Catalysed by 3,4-dihydroxy 2-butanone 4-phosphate synthase / GTP cyclohydrolase II: ribA.
6) 5-Amino-6-(1-D-ribitylamino)uracil + L-3,4-Dihydroxybutan-2-one 4-phosphate => 6,7-Dimethyl-8-(D-ribityl)lumazine. 5-Amino-6-(1-D-ribitylamino)uracil + L-3,4-Dihydroxybutan-2-one 4-phosphate <=> 6,7-Dimethyl-8-(D-ribityl)lumazine + 2 H2O + Orthophosphate (R04457, EC 2.5.1.78). Catalysed by 6,7-dimethyl-8-ribityllumazine synthase: ribH (BN44_11593).
7) 6,7-Dimethyl-8-(D-ribityl)lumazine => Riboflavin. 2 6,7-Dimethyl-8-(D-ribityl)lumazine <=> Riboflavin + 5-Amino-6-(1-D-ribitylamino)uracil (R00066, EC 2.5.1.9). Catalysed by riboflavin synthase: ribC (BN44_11588).
8) Riboflavin => FMN. ATP + Riboflavin <=> ADP + FMN (R00549, EC 2.7.1.26). Catalysed by riboflavin kinase / FMN adenylyltransferase: ribF (BN44_60248).
9) FMN => FAD. ATP + FMN <=> Diphosphate + FAD (R00161, EC 2.7.7.2). Catalysed by riboflavin kinase / FMN adenylyltransferase: ribF.

Further reactions
Reduced FMN => Dimethylbenzimidazole. Reduced FMN + Oxygen <=> Dimethylbenzimidazole + D-Erythrose 4-phosphate + H2O (R09083, EC 1.13.11.79). Catalysed by 5,6-dimethylbenzimidazole synthase: BN44_10343.

This pathway is Riboflavin metabolism - Mycobacterium canettii CIPT 140060008.
KEGG pathway mcq00740
Class: Metabolism > Metabolism of cofactors and vitamins
